Reactions with no subsystem in Levilactobacillus brevis (part 2 of 2)
Subsystem of Lactobacillus brevis strain SF9B (Tjmoutinho/Lactobacillus), a genome-scale metabolic model of Levilactobacillus brevis. It holds 295 reactions and 218 genes.

reaction | equation | compartment | EC | gene rule | PMID
rxn08936_c: Maltodextrin glucosidase (maltoheptaose) | H2O + Maltoheptaose ⇌ D-Glucose + Maltohexaose | cytosol | - | 1580_._169_._peg_._1771 | -
rxn09978_c: beta-glucosidase (methyl-alpha-D-glucoside) | H2O + alpha-Methyl-D-glucoside ⇌ D-Glucose + Methanol | cytosol | 3.2.1.21 | 1580_._169_._peg_._1165 | -
rxn09979_c: beta-glucosidase | H2O + beta-Methylglucoside ⇌ D-Glucose + Methanol | cytosol | 3.2.1.21 | 1580_._169_._peg_._1165 | -
rxn05814_c: ATP:nucleoside-phosphate phosphotransferase | ATP + Nucleoside phosphate ⇌ ADP + NDP | cytosol | 2.7.4.4 | 1580_._169_._peg_._1442 | -
rxn08296_c: diacylglycerol kinase (n-C14:1) | ATP + 1,2-Diacyl-sn-glycerol ditetradec-7-enoyl ⇌ ADP + 1,2-ditetradec-7-enoyl-sn-glycerol 3-phosphate | cytosol | 2.7.1.107 | 1580_._169_._peg_._1735 | -
rxn08308_c: CDP-diacylglycerol synthetase (n-C14:1) | CTP + 1,2-ditetradec-7-enoyl-sn-glycerol 3-phosphate ⇌ PPi + H+ + CDP-1,2-ditetradec-7-enoylglycerol | cytosol | 2.7.7.41 | 1580_._169_._peg_._2248 | -
rxn08971_c: NADH dehydrogenase (menaquinone-8 & 0 protons) | NADH + H+ + Menaquinone 8 → NAD + Menaquinol 8 | cytosol | 1.6.5.3 | 1580_._169_._peg_._1282 | -
rxn08976_c: quinone reductase | NADH + H+ + 2-Demethylmenaquinone 8 ⇌ NAD + 2-Demethylmenaquinol 8 | cytosol | 1.6.5.2, 1.6.5.3 | 1580_._169_._peg_._1282 | -
rxn02703_c: ATP:sedoheptulose 1-phosphotransferase | ATP + Volemulose ⇌ ADP + Sedoheptulose 1-phosphate | cytosol | 2.7.1.3 | 1580_._169_._peg_._1996 | -
rxn08521_c: reduced-riboflavin:NAD+ oxidoreductase | NADH + 2 H+ + Riboflavin ⇌ NAD + Reduced riboflavin | cytosol | 1.5.1.30, 1.5.1.41 | 1580_._169_._peg_._1783 | -
rxn02113_c: 2-Acetolactate carboxy-lyase | H+ + ALCTT → CO2 + ACTN | cytosol | 4.1.1.5 | 1580_._169_._peg_._56 | -
rxn10060_c: NAD kinase (dTTP) | NAD + TTP ⇌ NADP + H+ + dTDP | cytosol | 2.7.1.23 | 1580_._169_._peg_._1659 | -
rxn12638_c: methionyl aminopeptidase | H2O + gly-pro-L → Glycine + L-Proline | cytosol | - | (1580_._169_._peg_._219 or 1580_._169_._peg_._2408) or 1580_._169_._peg_._1787 | -
rxn08792_c: lactate oxidation | L-Lactate + Ubiquinone-8 → Pyruvate + Ubiquinol-8 | cytosol | 1.1.2.3 | 1580_._169_._peg_._1969 or 1580_._169_._peg_._2187 | -
rxn02185_c: 2-Acetolactate pyruvate-lyase (carboxylating) | TPP + ALCTT ⇌ Pyruvate + 2-Hydroxyethyl-ThPP | cytosol | 2.2.1.6 | 1580_._169_._peg_._55 | -
rxn10256_c: isopentadecanoyl-Diacylglycerol kinase | ATP + 1,2-Diisopentadecanoyl-sn-glycerol ⇌ ADP + 1,2-diisopentadecanoyl-sn-glycerol 3-phosphate | cytosol | 2.7.1.107 | 1580_._169_._peg_._1735 | -
rxn10223_c: isopentadecanoyl-phosphatidate cytidylyltransferase | CTP + 1,2-diisopentadecanoyl-sn-glycerol 3-phosphate ⇌ PPi + H+ + CDP-1,2-diisopentadecanoylglycerol | cytosol | 2.7.7.41 | 1580_._169_._peg_._2248 | -
rxn03848_c: Biuret amidohydrolase | H2O + H+ + Biuret ⇌ CO2 + NH3 + Urea | cytosol | 3.5.1.84 | 1580_._169_._peg_._1136 or 1580_._169_._peg_._2182 | -
rxn08300_c: diacylglycerol kinase (n-C18:1) | ATP + 1,2-Diacyl-sn-glycerol dioctadec-11-enoyl ⇌ ADP + 1,2-dioctadec-11-enoyl-sn-glycerol 3-phosphate | cytosol | 2.7.1.107 | 1580_._169_._peg_._1735 | -
rxn08312_c: CDP-diacylglycerol synthetase (n-C18:1) | CTP + 1,2-dioctadec-11-enoyl-sn-glycerol 3-phosphate ⇌ PPi + H+ + CDP-1,2-dioctadec-11-enoylglycerol | cytosol | 2.7.7.41 | 1580_._169_._peg_._2248 | -
rxn08297_c: diacylglycerol kinase (n-C16:0) | ATP + 1,2-Diacyl-sn-glycerol dihexadecanoyl ⇌ ADP + 1,2-dihexadecanoyl-sn-glycerol 3-phosphate | cytosol | 2.7.1.107 | 1580_._169_._peg_._1735 | -
rxn08309_c: CDP-diacylglycerol synthetase (n-C16:0) | CTP + 1,2-dihexadecanoyl-sn-glycerol 3-phosphate ⇌ PPi + H+ + CDP-1,2-dihexadecanoylglycerol | cytosol | 2.7.7.41 | 1580_._169_._peg_._2248 | -
rxn05450_c: 14-methyl-trans-pentadec-2-enoyl-ACP:NAD+ oxidoreductase (A-specific) | NADH + H+ + 14-methyl-trans-pentadec-2-enoyl-ACP → NAD + 14-methyl-pentadecanoyl-ACP | cytosol | 1.3.1.0 | 1580_._169_._peg_._1398 | -
rxn03406_c: Undecaprenyl-diphospho-N-acetylmuramoyl-(N-acetylglucosamine)- | ATP + NH3 + Undecaprenyl-diphospho-N-acetylmuramoyl-(N-acetylglucosamine)-L-alanyl-D-glutamyl-L-lysyl-D-alanyl-D-alanine → ADP + Phosphate + H+ + Undecaprenyl-diphospho-N-acetylmuramoyl-(N-acetylglucosamine)-L-alanyl-D-glutaminyl-L-lysyl-D-alanyl-D-alanine | cytosol | 6.3.1.2 | 1580_._169_._peg_._1795 | -
rxn05448_c: 10-methyl-trans-undec-2-enoyl-ACP:NAD+ oxidoreductase (A-specific) | NADH + H+ + 10-methyl-trans-undec-2-enoyl-ACP → NAD + 10-methyl-undecanoyl-ACP | cytosol | 1.3.1.0 | 1580_._169_._peg_._1398 | -
rxn05425_c: 10-methyl-undecanoyl-ACP:malonyl-[acyl-carrier-protein] C-acyltransferase (decarboxylating) | Malonyl-acyl-carrierprotein- + 10-methyl-undecanoyl-ACP → CO2 + ACP + 12-methyl-3-oxo-tridecanoyl-ACP | cytosol | 2.3.1.0 | 1580_._169_._peg_._1404 and 1580_._169_._peg_._1408 | -
rxn05446_c: 6-methyl-trans-hept-2-enoyl-ACP:NAD+ oxidoreductase (A-specific) | NADH + H+ + 6-methyl-trans-hept-2-enoyl-ACP → NAD + 6-methyl-heptanoyl-ACP | cytosol | 1.3.1.0 | 1580_._169_._peg_._1398 | -
rxn05417_c: 6-methyl-heptanoyl-ACP:malonyl-[acyl-carrier-protein] C-acyltransferase (decarboxylating) | Malonyl-acyl-carrierprotein- + 6-methyl-heptanoyl-ACP → CO2 + ACP + 8-methyl-3-oxo-nonanoyl-ACP | cytosol | 2.3.1.0 | 1580_._169_._peg_._1404 and 1580_._169_._peg_._1408 | -
rxn09562_c: guanylate kinase (GMP:dATP) | H+ + dATP + GMP ⇌ GDP + dADP | cytosol | - | 1580_._169_._peg_._1442 | -
rxn03282_c: rxn03282 | NAD + 5beta-Cholestane-3alpha,7alpha,26-triol ⇌ NADH + H+ + 3alpha,7alpha-Dihydroxy-5beta-cholestan-26-al | cytosol | 1.1.1.1 | 1580_._169_._peg_._1075 or 1580_._169_._peg_._1596 or 1580_._169_._peg_._1823 or 1580_._169_._peg_._2421 or 1580_._169_._peg_._366 or 1580_._169_._peg_._917 | -
rxn01259_c: Isomaltose 6-alpha-D-glucanohydrolase | H2O + Brachiose → 2 D-Glucose | cytosol | 3.2.1.10 | 1580_._169_._peg_._1771 | -
rxn13784_c: RNA transcription | → RNA transcription | cytosol | - | 1580_._169_._peg_._1425 and 1580_._169_._peg_._1729 and 1580_._169_._peg_._2254 and 1580_._169_._peg_._282 and 1580_._169_._peg_._317 and 1580_._169_._peg_._318 and 1580_._169_._peg_._611 and 1580_._169_._peg_._642 and 1580_._169_._peg_._643 | -
rxn02584_c: N-Methylhexanamide amidohydrolase | H2O + N-Methylhexanamide ⇌ Methanamine + Hexanoate | cytosol | 3.5.1.39 | 1580_._169_._peg_._166 | -
rxn02379_c: alpha-D-Hexose 1-phosphate 1,6-phosphomutase | alpha-D-Hexose 1-phosphate ⇌ alpha-D-Hexose 6-phosphate | cytosol | 5.4.2.2 | 1580_._169_._peg_._1701 or 1580_._169_._peg_._223 | -
rxn05735_c: aldehyde dehydrogenase (aminoacetaldehyde, NAD) | H2O + NAD + Aminoacetaldehyde → NADH + Glycine + 2 H+ | cytosol | - | 1580_._169_._peg_._1617 | -
rxn12643_c: aminopeptidase | H2O + Ala-Leu → L-Alanine + L-Leucine | cytosol | 3.4.13.18 | (1580_._169_._peg_._219 or 1580_._169_._peg_._2408) or 1580_._169_._peg_._1787 | -
rxn10294_c: isotetradecanoyl-lipoteichoic acid synthesis (n=24), linked, unsubstituted | 24 CDPglycerol + Diglucosyl-1,2 diisotetradecanoylglycerol ⇌ 24 CMP + 24 H+ + Isotetradecanoyllipoteichoic acid (n=24), linked, unsubstituted | cytosol | 2.7.8.12 | 1580_._169_._peg_._1343 or 1580_._169_._peg_._1744 | -
rxn10321_c: isotetradecanoyl-lipoteichoic acid synthesis (n=24), unlinked, D-alanine substituted | 24 ATP + 24 D-Alanine + Isotetradecanoyllipoteichoic acid (n=24), linked, unsubstituted → 24 PPi + 24 AMP + 48 H+ + Isotetradecanoyllipoteichoic acid (n=24), linked, D-alanine substituted | cytosol | - | 1580_._169_._peg_._2269 | -
rxn10303_c: isotetradecanoyl-lipoteichoic acid synthesis (n=24), linked, glucose substituted | 24 UDP-glucose + Isotetradecanoyllipoteichoic acid (n=24), linked, unsubstituted ⇌ 24 UDP + Isotetradecanoyllipoteichoic acid (n=24), linked, glucose substituted | cytosol | 2.4.1.52 | 1580_._169_._peg_._2120 or 1580_._169_._peg_._2122 or 1580_._169_._peg_._2123 or 1580_._169_._peg_._2125 or 1580_._169_._peg_._2126 or 1580_._169_._peg_._2127 | -
rxn02334_c: 3',5'-Cyclic-nucleotide 5'-nucleotidohydrolase | H2O + 3',5'-Cyclic nucleotide ⇌ Nucleoside 5'-phosphate | cytosol | 3.1.4.17 | 1580_._169_._peg_._1191 | -
rxn05872_c: Secondary_alcohol:NAD+ oxidoreductase | NAD + Secondary alcohol ⇌ NADH + H+ + Ketone | cytosol | 1.1.1.1 | 1580_._169_._peg_._1075 or 1580_._169_._peg_._1596 or 1580_._169_._peg_._1823 or 1580_._169_._peg_._2421 or 1580_._169_._peg_._366 or 1580_._169_._peg_._917 | -
rxn13782_c: Protein biosynthesis | → Protein biosynthesis | cytosol | - | (1580_._169_._peg_._1027 or 1580_._169_._peg_._2312) and (1580_._169_._peg_._1590 or 1580_._169_._peg_._2331) and 1580_._169_._peg_._1130 and 1580_._169_._peg_._1131 and 1580_._169_._peg_._12 and 1580_._169_._peg_._1327 and 1580_._169_._peg_._1412 and 1580_._169_._peg_._1416 and 1580_._169_._peg_._1431 and 1580_._169_._peg_._1438 and 1580_._169_._peg_._151 and 1580_._169_._peg_._1591 and 1580_._169_._peg_._1678 and 1580_._169_._peg_._1731 and 1580_._169_._peg_._1732 and 1580_._169_._peg_._1741 and 1580_._169_._peg_._1749 and 1580_._169_._peg_._1750 and 1580_._169_._peg_._1788 and 1580_._169_._peg_._1790 and 1580_._169_._peg_._1805 and 1580_._169_._peg_._181 and 1580_._169_._peg_._1813 and 1580_._169_._peg_._1814 and 1580_._169_._peg_._1827 and 1580_._169_._peg_._1837 and 1580_._169_._peg_._1838 and 1580_._169_._peg_._1840 and 1580_._169_._peg_._1868 and 1580_._169_._peg_._187 and 1580_._169_._peg_._19 and 1580_._169_._peg_._1962 and 1580_._169_._peg_._2150 and 1580_._169_._peg_._2200 and 1580_._169_._peg_._2201 and 1580_._169_._peg_._2242 and 1580_._169_._peg_._2338 and 1580_._169_._peg_._2505 and 1580_._169_._peg_._283 and 1580_._169_._peg_._291 and 1580_._169_._peg_._293 and 1580_._169_._peg_._303 and 1580_._169_._peg_._581 and 1580_._169_._peg_._582 and 1580_._169_._peg_._583 and 1580_._169_._peg_._59 and 1580_._169_._peg_._604 and 1580_._169_._peg_._605 and 1580_._169_._peg_._610 and 1580_._169_._peg_._612 and 1580_._169_._peg_._613 and 1580_._169_._peg_._617 and 1580_._169_._peg_._618 and 1580_._169_._peg_._619 and 1580_._169_._peg_._620 and 1580_._169_._peg_._621 and 1580_._169_._peg_._622 and 1580_._169_._peg_._623 and 1580_._169_._peg_._624 and 1580_._169_._peg_._625 and 1580_._169_._peg_._626 and 1580_._169_._peg_._627 and 1580_._169_._peg_._628 and 1580_._169_._peg_._629 and 1580_._169_._peg_._630 and 1580_._169_._peg_._631 and 1580_._169_._peg_._632 and 1580_._169_._peg_._633 and 1580_._169_._peg_._634 and 1580_._169_._peg_._635 and 1580_._169_._peg_._636 and 1580_._169_._peg_._639 and 1580_._169_._peg_._640 and 1580_._169_._peg_._647 | -
rxn05734_c: aldehyde dehydrogenase (glyoxylate, NAD) | H2O + NAD + Glyoxalate ⇌ NADH + 2 H+ + Oxalate | cytosol | - | 1580_._169_._peg_._1617 | -
rxn06752_c: rxn06752 | H2O + GM2 ⇌ Neu5Ac + GA2 | cytosol | 3.2.1.18 | 1580_._169_._peg_._1165 | -
rxn06394_c: rxn06394 | Neu5Ac + LacCer ⇌ H2O + GM3 | cytosol | 3.2.1.18 | 1580_._169_._peg_._1165 | -
rxn03467_c: rxn03467 | H2O + GT1b ⇌ Neu5Ac + GD1b | cytosol | 3.2.1.18 | 1580_._169_._peg_._1165 | -
rxn06760_c: rxn06760 | Neu5Ac + GM1 ⇌ H2O + GD1a | cytosol | 3.2.1.18 | 1580_._169_._peg_._1165 | -
rxn03185_c: rxn03185 | CMP-N-acetylneuraminate + GD1a ⇌ CMP + H+ + GT1b | cytosol | 2.4.99.8 | 1580_._169_._peg_._1780 | -
rxn06759_c: rxn06759 | CMP-N-acetylneuraminate + GM1 ⇌ CMP + H+ + GD1b | cytosol | 2.4.99.8 | 1580_._169_._peg_._1780 | -
rxn10258_c: isohexadecanoyl-Diacylglycerol kinase | ATP + 1,2-Diisohexadecanoyl-sn-glycerol ⇌ ADP + 1,2-diisohexadecanoyl-sn-glycerol 3-phosphate | cytosol | 2.7.1.107 | 1580_._169_._peg_._1735 | -
rxn10225_c: isohexadecanoyl-phosphatidate cytidylyltransferase | CTP + 1,2-diisohexadecanoyl-sn-glycerol 3-phosphate ⇌ PPi + H+ + CDP-1,2-diisohexadecanoylglycerol | cytosol | 2.7.7.41 | 1580_._169_._peg_._2248 | -
rxn09989_c: Maltodextrin glucosidase (dextrin) | 5 H2O + Dextrin → 6 D-Glucose | cytosol | - | 1580_._169_._peg_._1771 | -
rxn02737_c: UDPglucosamine 4-epimerase | UDP-glucosamine ⇌ UDP-galactosamine | cytosol | 5.1.3.16 | 1580_._169_._peg_._199 | -
rxn08025_c: Arbutin 6-phosphate glucohydrolase | H2O + Arbutin-6P ⇌ D-glucose-6-phosphate + Quinol | cytosol | 3.2.1.86 | 1580_._169_._peg_._29 | -
rxn04020_c: trehalose 6-phosphate:phosphate b-D-glucosyltransferase | Phosphate + Trehalose 6-phosphate ⇌ D-glucose-6-phosphate + beta-D-Glucose 1-phosphate | cytosol | 2.4.1.216 | 1580_._169_._peg_._1700 | -
rxn09992_c: 6-phospho-beta-glucosidase | H2O + Salicin-6P → D-glucose-6-phosphate + Saligenin | cytosol | - | 1580_._169_._peg_._29 | -
rxn01754_c: ATP:erythritol 4-phosphotransferase | ATP + Phycite ⇌ ADP + D-Erythritol 4-phosphate | cytosol | 2.7.1.27 | 1580_._169_._peg_._1368 or 1580_._169_._peg_._382 | -
rxn05460_c: 3-Oxooctodecanoyl-ACP:malonyl-[acyl-carrier-protein] C-acyltransferase (decarboxylating) | hexadecanoyl-acp + Malonyl-acyl-carrierprotein- → CO2 + ACP + 3-Oxooctodecanoyl-ACP | cytosol | 2.3.1.0 | 1580_._169_._peg_._1404 and 1580_._169_._peg_._1408 | -
rxn04132_c: rxn04132 | H2O + 5-Hydroxyisourate → CO2 + H+ + (R)-Allantoin | cytosol | - | - | -
rxn08793_c: L-Lactate dehydrogenase (menaquinone) | L-Lactate + Menaquinone 8 → Pyruvate + Menaquinol 8 | cytosol | 1.1.2.3 | 1580_._169_._peg_._1969 or 1580_._169_._peg_._2187 | -
rxn02576_c: ATP:viomycin O-phosphotransferase | ATP + Viomycin ⇌ ADP + H+ + O-Phosphoviomycin | cytosol | 2.7.1.103 | 1580_._169_._peg_._1735 | -
rxn10257_c: anteisopentadecanoyl-Diacylglycerol kinase | ATP + 1,2-Dianteisopentadecanoyl-sn-glycerol ⇌ ADP + 1,2-dianteisopentadecanoyl-sn-glycerol 3-phosphate | cytosol | 2.7.1.107 | 1580_._169_._peg_._1735 | -
rxn10224_c: anteisopentadecanoyl-phosphatidate cytidylyltransferase | CTP + 1,2-dianteisopentadecanoyl-sn-glycerol 3-phosphate ⇌ PPi + H+ + CDP-1,2-dianteisopentadecanoylglycerol | cytosol | 2.7.7.41 | 1580_._169_._peg_._2248 | -
rxn03378_c: Se-Adenosylselenohomocysteine hydrolase | H2O + Se-Adenosylselenohomocysteine ⇌ Adenosine + Selenohomocysteine | cytosol | 3.3.1.1 | 1580_._169_._peg_._1394 | -
rxn10296_c: anteisopentadecanoyl-lipoteichoic acid synthesis (n=24), linked, unsubstituted | 24 CDPglycerol + Diglucosyl-1,2 dianteisopentadecanoylglycerol ⇌ 24 CMP + 24 H+ + Anteisopentadecanoyllipoteichoic acid (n=24), linked, unsubstituted | cytosol | 2.7.8.12 | 1580_._169_._peg_._1343 or 1580_._169_._peg_._1744 | -
rxn10305_c: anteisopentadecanoyl-lipoteichoic acid synthesis (n=24), linked, glucose substituted | 24 UDP-glucose + Anteisopentadecanoyllipoteichoic acid (n=24), linked, unsubstituted ⇌ 24 UDP + Anteisopentadecanoyllipoteichoic acid (n=24), linked, glucose substituted | cytosol | 2.4.1.52 | 1580_._169_._peg_._2120 or 1580_._169_._peg_._2122 or 1580_._169_._peg_._2123 or 1580_._169_._peg_._2125 or 1580_._169_._peg_._2126 or 1580_._169_._peg_._2127 | -
rxn10323_c: anteisopentadecanoyl-lipoteichoic acid synthesis (n=24), unlinked, D-alanine substituted | 24 ATP + 24 D-Alanine + Anteisopentadecanoyllipoteichoic acid (n=24), linked, unsubstituted → 24 PPi + 24 AMP + 47 H+ + Anteisopentadecanoyllipoteichoic acid (n=24), linked, D-alanine substituted | cytosol | - | 1580_._169_._peg_._2269 | -
rxn06197_c: ATP:protein-L-histidine N(pi)-phosphotransferase | ATP + Protein histidine ⇌ ADP + H+ + Protein N-pros-phosphohistidine | cytosol | 2.7.13.1 | 1580_._169_._peg_._118 or 1580_._169_._peg_._494 | -
rxn06750_c: rxn06750 | CMP-N-acetylneuraminate + GM2 ⇌ CMP + H+ + GD2 | cytosol | 2.4.99.8 | 1580_._169_._peg_._1780 | -
rxn03892_c: PPTT | Isopentenyldiphosphate + pendp → PPi + H+ + all-trans-Hexaprenyl diphosphate | cytosol | 2.5.1.-, 2.5.1.33 | 1580_._169_._peg_._590 | -
rxn03891_c: trans-hexaprenyltranstransferase | Isopentenyldiphosphate + all-trans-Hexaprenyl diphosphate → PPi + H+ + all-trans-Heptaprenyl diphosphate | cytosol | 2.5.1.-, 2.5.1.30 | 1580_._169_._peg_._590 | -
rxn12008_c: rxn12008 | Isopentenyldiphosphate + all-trans-Heptaprenyl diphosphate → PPi + H+ + Farnesylfarnesylgeraniol | cytosol | 2.5.1.- | - | -
rxn05445_c: 4-methyl-trans-pent-2-enoyl-ACP:NAD+ oxidoreductase (A-specific) | NADH + H+ + 4-methyl-trans-pent-2-enoyl-ACP → NAD + 4-methyl-pentanoyl-ACP | cytosol | 1.3.1.0 | 1580_._169_._peg_._1398 | -
rxn05413_c: 4-methyl-pentanoyl-ACP:malonyl-[acyl-carrier-protein] C-acyltransferase (decarboxylating) | Malonyl-acyl-carrierprotein- + 4-methyl-pentanoyl-ACP → CO2 + ACP + 6-methyl-3-oxo-heptanoyl-ACP | cytosol | 2.3.1.0 | 1580_._169_._peg_._1404 and 1580_._169_._peg_._1408 | -
rxn05449_c: 12-methyl-trans-tridec-2-enoyl-ACP:NAD+ oxidoreductase (A-specific) | NADH + H+ + 12-methyl-trans-tridec-2-enoyl-ACP → NAD + 12-methyl-tridecanoyl-ACP | cytosol | 1.3.1.0 | 1580_._169_._peg_._1398 | -
rxn05429_c: 12-methyl-tridecanoyl-ACP:malonyl-[acyl-carrier-protein] C-acyltransferase (decarboxylating) | Malonyl-acyl-carrierprotein- + 12-methyl-tridecanoyl-ACP → CO2 + ACP + 14-methyl-3-oxo-pentadecanoyl-ACP | cytosol | 2.3.1.0 | 1580_._169_._peg_._1404 and 1580_._169_._peg_._1408 | -
rxn06870_c: [Protein]-L-serine epimerase | Protein serine ⇌ [Protein]-D-serine | cytosol | 5.1.1.16 | 1580_._169_._peg_._142 | -
rxn00773_c: ADP:D-ribose-5-phosphate adenylyltransferase | ADP + ribose-5-phosphate ⇌ Phosphate + ADPribose | cytosol | 2.7.7.35 | 1580_._169_._peg_._524 | -
rxn10295_c: isopentadecanoyl-lipoteichoic acid synthesis (n=24), linked, unsubstituted | 24 CDPglycerol + Diglucosyl-1,2 diisopentadecanoylglycerol ⇌ 24 CMP + 24 H+ + Isopentadecanoyllipoteichoic acid (n=24), linked, unsubstituted | cytosol | 2.7.8.12 | 1580_._169_._peg_._1343 or 1580_._169_._peg_._1744 | -
rxn10304_c: isopentadecanoyl-lipoteichoic acid synthesis (n=24), linked, glucose substituted | 24 UDP-glucose + Isopentadecanoyllipoteichoic acid (n=24), linked, unsubstituted ⇌ 24 UDP + Isopentadecanoyllipoteichoic acid (n=24), linked, glucose substituted | cytosol | 2.4.1.52 | 1580_._169_._peg_._2120 or 1580_._169_._peg_._2122 or 1580_._169_._peg_._2123 or 1580_._169_._peg_._2125 or 1580_._169_._peg_._2126 or 1580_._169_._peg_._2127 | -
rxn10322_c: isopentadecanoyl-lipoteichoic acid synthesis (n=24), unlinked, D-alanine substituted | 24 ATP + 24 D-Alanine + Isopentadecanoyllipoteichoic acid (n=24), linked, unsubstituted → 24 PPi + 24 AMP + 48 H+ + Isopentadecanoyllipoteichoic acid (n=24), linked, D-alanine substituted | cytosol | - | 1580_._169_._peg_._2269 | -
rxn06728_c: CMP-N-acetylneuraminate:alpha-N-acetylneuraminyl-2,3-beta-D-galactoside alpha-2,8-N-acetylneuraminyltransferase | CMP-N-acetylneuraminate + alpha-N-Acetylneuraminyl-2,3-beta-D-galactosyl-R ⇌ CMP + H+ + alpha-N-Acetylneuraminyl-2,8-alpha-N-acetylneuraminyl-2,3-beta-D- galactosyl-R | cytosol | 2.4.99.8 | 1580_._169_._peg_._1780 | -
rxn02391_c: Lysolecithin 2,3-acylmutase | 3-Lysolecithin ⇌ 2-Lysolecithin | cytosol | 5.4.1.1 | 1580_._169_._peg_._2038 | -
rxn01480_c: 3-Hydroxy-2-methylpropanoate:NAD+ oxidoreductase | NAD + 3-Hydroxyisobutyrate ⇌ NADH + H+ + 3-Oxo-2-methylpropanoate | cytosol | 1.1.1.31 | 1580_._169_._peg_._1126 | -
rxn01241_c: Dihydrolipoamide:NAD+ oxidoreductase | NAD + Dihydrolipoamide ⇌ NADH + H+ + Lipoamide | cytosol | 1.8.1.4 | 1580_._169_._peg_._2186 | -
rxn08294_c: diacylglycerol kinase (n-C12:0) | ATP + 1,2-Diacyl-sn-glycerol didodecanoyl ⇌ ADP + 1,2-didodecanoyl-sn-glycerol 3-phosphate | cytosol | 2.7.1.107 | 1580_._169_._peg_._1735 | -
rxn08306_c: CDP-diacylglycerol synthetase (n-C12:0) | CTP + 1,2-didodecanoyl-sn-glycerol 3-phosphate ⇌ PPi + H+ + CDP-1,2-didodecanoylglycerol | cytosol | 2.7.7.41 | 1580_._169_._peg_._2248 | -
rxn00608_c: 6-phospho-beta-D-glucosyl-(1->4)-D-glucose 6-phosphoglucohydrolase | H2O + cellobiose 6-phoshate → D-Glucose + D-glucose-6-phosphate | cytosol | 3.2.1.86 | 1580_._169_._peg_._29 or 1580_._169_._peg_._29 | -
rxn05447_c: 8-methyl-trans-non-2-enoyl-ACP:NAD+ oxidoreductase (A-specific) | NADH + H+ + 8-methyl-trans-non-2-enoyl-ACP → NAD + 8-methyl-nonanoyl-ACP | cytosol | 1.3.1.0 | 1580_._169_._peg_._1398 | -
rxn05421_c: 8-methyl-nonanoyl-ACP:malonyl-[acyl-carrier-protein] C-acyltransferase (decarboxylating) | Malonyl-acyl-carrierprotein- + 8-methyl-nonanoyl-ACP → CO2 + ACP + 10-methyl-3-oxo-undecanoyl-ACP | cytosol | 2.3.1.0 | 1580_._169_._peg_._1404 and 1580_._169_._peg_._1408 | -
rxn10290_c: myristoyl-lipoteichoic acid synthesis (n=24), linked, unsubstituted | 24 CDPglycerol + Diglucosyl-1,2 dimyristoylglycerol ⇌ 24 CMP + 24 H+ + Myristoyllipoteichoic acid (n=24), linked, unsubstituted | cytosol | 2.7.8.12 | 1580_._169_._peg_._1343 or 1580_._169_._peg_._1744 | -
rxn10317_c: myristoyl-lipoteichoic acid synthesis (n=24), unlinked, D-alanine substituted | 24 ATP + 24 D-Alanine + Myristoyllipoteichoic acid (n=24), linked, unsubstituted → 24 PPi + 24 AMP + 50 H+ + Myristoyllipoteichoic acid (n=24), linked, D-alanine substituted | cytosol | - | 1580_._169_._peg_._2269 | -
rxn10299_c: myristoyl-lipoteichoic acid synthesis (n=24), linked, glucose substituted | 24 UDP-glucose + Myristoyllipoteichoic acid (n=24), linked, unsubstituted ⇌ 24 UDP + Myristoyllipoteichoic acid (n=24), linked, glucose substituted | cytosol | 2.4.1.52 | 1580_._169_._peg_._2120 or 1580_._169_._peg_._2122 or 1580_._169_._peg_._2123 or 1580_._169_._peg_._2125 or 1580_._169_._peg_._2126 or 1580_._169_._peg_._2127 | -
rxn03409_c: Undecaprenyl-diphospho-N-acetylmuramoyl-(N-acetylglucosamine)- | ATP + NH3 + Undecaprenyl-diphospho-N-acetylmuramoyl--N-acetylglucosamine-L-ala-D-glu-meso-2-6-diaminopimeloyl-D-ala-D-ala → ADP + Phosphate + H+ + Undecaprenyl-diphospho-N-acetylmuramoyl-(N-acetylglucosamine)-L-alanyl-D-glutaminyl-meso-2,6-diaminopimeloyl-D-alanyl-D-alanine | cytosol | 6.3.1.2 | 1580_._169_._peg_._1795 | -
rxn10192_c: CDP-glycerol:poly(glycerophosphate) glycerophosphotransferase | 45 CDPglycerol + N-Acetyl-beta-D-mannosaminyl-1,4-N-acetyl-D- glucosaminyldiphosphoundecaprenol ⇌ 45 CMP + 45 H+ + Prenol-45n teichoic acid | cytosol | 2.7.8.12 | (1580_._169_._peg_._1343 or 1580_._169_._peg_._1744) and 1580_._169_._peg_._1746 | -
rxn10193_c: Poly(glycerol-phosphate) alpha-glucosyltransferase | 45 UDP-glucose + Prenol-45n teichoic acid ⇌ 45 UDP + Prenol-45n teichoic acid-glucose substituted | cytosol | 2.4.1.52 | 1580_._169_._peg_._2120 or 1580_._169_._peg_._2122 or 1580_._169_._peg_._2123 or 1580_._169_._peg_._2125 or 1580_._169_._peg_._2126 or 1580_._169_._peg_._2127 | -
rxn10191_c: D-alanine-poly(phosphoribitol) ligase | 45 ATP + 45 D-Alanine + Prenol-45n teichoic acid → 45 PPi + 45 AMP + 90 H+ + Prenol-45n teichoic acid-alanine substituted | cytosol | 6.1.1.13 | 1580_._169_._peg_._2266 and 1580_._169_._peg_._2267 and 1580_._169_._peg_._2269 | -
rxn10052_c: adenylate kinase (Inorganic triphosphate) | AMP + Triphosphate ⇌ ADP + PPi | cytosol | - | 1580_._169_._peg_._615 | -
rxn04133_c: rxn04133 | H2O + 5-Hydroxyisourate → CO2 + H+ + Allantoin | cytosol | - | - | -
rxn10289_c: palmitoyl-lipoteichoic acid synthesis (n=24), linked, unsubstituted | 24 CDPglycerol + Diglucosyl-1,2 dipalmitoylglycerol ⇌ 24 CMP + 24 H+ + Palmitoyllipoteichoic acid (n=24), linked, unsubstituted | cytosol | 2.7.8.12 | 1580_._169_._peg_._1343 or 1580_._169_._peg_._1744 | -
rxn10298_c: palmitoyl-lipoteichoic acid synthesis (n=24), linked, glucose substituted | 24 UDP-glucose + Palmitoyllipoteichoic acid (n=24), linked, unsubstituted ⇌ 24 UDP + Palmitoyllipoteichoic acid (n=24), linked, glucose substituted | cytosol | 2.4.1.52 | 1580_._169_._peg_._2120 or 1580_._169_._peg_._2122 or 1580_._169_._peg_._2123 or 1580_._169_._peg_._2125 or 1580_._169_._peg_._2126 or 1580_._169_._peg_._2127 | -
rxn10316_c: palmitoyl-lipoteichoic acid synthesis (n=24), unlinked, D-alanine substituted | 24 ATP + 24 D-Alanine + Palmitoyllipoteichoic acid (n=24), linked, unsubstituted → 24 PPi + 24 AMP + 48 H+ + Palmitoyllipoteichoic acid (n=24), linked, D-alanine substituted | cytosol | - | 1580_._169_._peg_._2269 | -
rxn09296_c: hydrogen peroxide reductase (thioredoxin) | H2O2 + trdrd → 2 H2O + trdox | cytosol | 1.11.1.- | Thioredoxin or Thioredoxin or Thioredoxin | -
rxn05464_c: trans-Octodec-2-enoyl-ACP:NAD+ oxidoreductase (A-specific) | NADH + H+ + trans-Octodec-2-enoyl-ACP → NAD + Octodecanoyl-ACP | cytosol | 1.3.1.0 | 1580_._169_._peg_._1398 | -
rxn10255_c: isotetradecanoyl-Diacylglycerol kinase | ATP + 1,2-Diisotetradecanoyl-sn-glycerol ⇌ ADP + 1,2-diisotetradecanoyl-sn-glycerol 3-phosphate | cytosol | 2.7.1.107 | 1580_._169_._peg_._1735 | -
rxn10222_c: isotetradecanoyl-phosphatidate cytidylyltransferase | CTP + 1,2-diisotetradecanoyl-sn-glycerol 3-phosphate ⇌ PPi + H+ + CDP-1,2-diisotetradecanoylglycerol | cytosol | 2.7.7.41 | 1580_._169_._peg_._2248 | -
rxn08295_c: diacylglycerol kinase (n-C14:0) | ATP + 1,2-Diacyl-sn-glycerol ditetradecanoyl ⇌ ADP + 1,2-ditetradecanoyl-sn-glycerol 3-phosphate | cytosol | 2.7.1.107 | 1580_._169_._peg_._1735 | -
rxn08307_c: CDP-diacylglycerol synthetase (n-C14:0) | CTP + 1,2-ditetradecanoyl-sn-glycerol 3-phosphate ⇌ PPi + H+ + CDP-1,2-ditetradecanoylglycerol | cytosol | 2.7.7.41 | 1580_._169_._peg_._2248 | -
rxn08298_c: diacylglycerol kinase (n-C16:1) | ATP + 1,2-Diacyl-sn-glycerol dihexadec-9-enoyl ⇌ ADP + 1,2-dihexadec-9-enoyl-sn-glycerol 3-phosphate | cytosol | 2.7.1.107 | 1580_._169_._peg_._1735 | -
rxn08310_c: CDP-diacylglycerol synthetase (n-C16:1) | CTP + 1,2-dihexadec-9-enoyl-sn-glycerol 3-phosphate ⇌ PPi + H+ + CDP-1,2-dihexadec-9-enoylglycerol | cytosol | 2.7.7.41 | 1580_._169_._peg_._2248 | -
rxn08843_c: Lysophospholipase L2 (2-acylglycerophosphoethanolamine, n-C18:0) | H+ + Glycerophosphoethanolamine + ocdca → H2O + 2-Acyl-sn-glycero-3-phosphoethanolamine (n-C18:0) | cytosol | 3.1.1.5 | - | -
rxn09135_c: Phospholipase A1 (phosphatidylethanolamine, n-C18:0) (periplasm) | H+ + ocdca + 2-Acyl-sn-glycero-3-phosphoethanolamine (n-C18:0) → H2O + phosphatidylethanolamine dioctadecanoyl | cytosol | 3.1.1.32 | - | -
rxn12224_c: 2-octaprenyl-6-methoxyphenol hydroxylase | O2 + 2-Octaprenyl-6-methoxyphenol → H2O + 2-Octaprenyl-6-methoxy-1,4-benzoquinone | cytosol | - | - | -
rxn02268_c: (S)-2-methylbutanoyl-CoA:oxygen 2,3-oxidoreductase | 2 H2O + 2 Tiglyl-CoA → O2 + 2 2-Methylbutyryl-CoA | cytosol | 1.3.99.2 | - | -
rxn12225_c: 2-octaprenylphenol hydroxylase | O2 + 2 2-Octaprenylphenol → 2 2-Octaprenyl-6-hydroxyphenol | cytosol | - | - | -
rxn10284_c: anteisoheptadecanoyl-UDP-glucosyltransferase (monoglucosyl) | UDP-glucose + 1,2-Dianteisoheptadecanoyl-sn-glycerol → UDP + Monoglucosyl-1,2 dianteisoheptadecanoylglycerol | cytosol | - | - | -
rxn10275_c: anteisoheptadecanoyl-UDP-glucosyltransferase (diglucosyl) | UDP-glucose + Monoglucosyl-1,2 dianteisoheptadecanoylglycerol → UDP + Diglucosyl-1,2 dianteisoheptadecanoylglycerol | cytosol | - | - | -
rxn10293_c: anteisoheptadecanoyl-lipoteichoic acid synthesis (n=24), linked, unsubstituted | 24 CDPglycerol + Diglucosyl-1,2 dianteisoheptadecanoylglycerol ⇌ 24 CMP + 24 H+ + Anteisoheptadecanoyllipoteichoic acid (n=24), linked, unsubstituted | cytosol | 2.7.8.12 | 1580_._169_._peg_._1343 or 1580_._169_._peg_._1744 | -
rxn10302_c: anteisoheptadecanoyl-lipoteichoic acid synthesis (n=24), linked, glucose substituted | 24 UDP-glucose + Anteisoheptadecanoyllipoteichoic acid (n=24), linked, unsubstituted ⇌ 24 UDP + Anteisoheptadecanoyllipoteichoic acid (n=24), linked, glucose substituted | cytosol | 2.4.1.52 | 1580_._169_._peg_._2120 or 1580_._169_._peg_._2122 or 1580_._169_._peg_._2123 or 1580_._169_._peg_._2125 or 1580_._169_._peg_._2126 or 1580_._169_._peg_._2127 | -
rxn10320_c: anteisoheptadecanoyl-lipoteichoic acid synthesis (n=24), unlinked, D-alanine substituted | 24 ATP + 24 D-Alanine + Anteisoheptadecanoyllipoteichoic acid (n=24), linked, unsubstituted → 24 PPi + 24 AMP + 48 H+ + Anteisoheptadecanoyllipoteichoic acid (n=24), linked, D-alanine substituted | cytosol | - | 1580_._169_._peg_._2269 | -
rxn10311_c: anteisoheptadecanoyl-lipoteichoic acid synthesis (n=24), linked, N-acetylglucosamine substituted | 24 UDP-N-acetylglucosamine + Anteisoheptadecanoyllipoteichoic acid (n=24), linked, unsubstituted → 24 UDP + Anteisoheptadecanoyllipoteichoic acid (n=24), linked, N-acetyl-D-glucosamine | cytosol | 2.7.8.- | - | -
rxn00137_c: Adenosine 3',5'-bisphosphate 3'-phosphohydrolase | H2O + Adenosine 3-5-bisphosphate → Phosphate + AMP | cytosol | 3.1.3.7 | - | -
rxn08688_c: Hydrogen sulfide oxidation | 2 O2 + H2S → Sulfate + H+ | cytosol | - | - | -
rxn10282_c: stearoyl-UDP-glucosyltransferase (monoglucosyl) | UDP-glucose + 1,2-Diacyl-sn-glycerol dioctadecanoyl → UDP + Monoglucosyl-1,2 distearoylglycerol | cytosol | - | - | -
rxn10273_c: stearoyl-UDP-glucosyltransferase (diglucosyl) | UDP-glucose + Monoglucosyl-1,2 distearoylglycerol → UDP + Diglucosyl-1,2 distearoylglycerol | cytosol | - | - | -
rxn10291_c: stearoyl-lipoteichoic acid synthesis (n=24), linked, unsubstituted | 24 CDPglycerol + Diglucosyl-1,2 distearoylglycerol ⇌ 24 CMP + 24 H+ + Stearoyllipoteichoic acid (n=24), linked, unsubstituted | cytosol | 2.7.8.12 | 1580_._169_._peg_._1343 or 1580_._169_._peg_._1744 | -
rxn10300_c: stearoyl-lipoteichoic acid synthesis (n=24), linked, glucose substituted | 24 UDP-glucose + Stearoyllipoteichoic acid (n=24), linked, unsubstituted ⇌ 24 UDP + Stearoyllipoteichoic acid (n=24), linked, glucose substituted | cytosol | 2.4.1.52 | 1580_._169_._peg_._2120 or 1580_._169_._peg_._2122 or 1580_._169_._peg_._2123 or 1580_._169_._peg_._2125 or 1580_._169_._peg_._2126 or 1580_._169_._peg_._2127 | -
rxn10318_c: stearoyl-lipoteichoic acid synthesis (n=24), unlinked, D-alanine substituted | 24 ATP + 24 D-Alanine + Stearoyllipoteichoic acid (n=24), linked, unsubstituted → 24 PPi + 24 AMP + 48 H+ + Stearoyllipoteichoic acid (n=24), linked, D-alanine substituted | cytosol | - | 1580_._169_._peg_._2269 | -
rxn10309_c: stearoyl-lipoteichoic acid synthesis (n=24), linked, N-acetylglucosamine substituted | 24 UDP-N-acetylglucosamine + Stearoyllipoteichoic acid (n=24), linked, unsubstituted → 24 UDP + Stearoyllipoteichoic acid (n=24), linked, N-acetyl-D-glucosamine | cytosol | 2.7.8.- | - | -
rxn08815_c: Lysophospholipase L1 (2-acylglycerophosphoglycerol, n-C18:0) (periplasm) | H+ + ocdca + Glycerophosphoglycerol → H2O + 1-Acyl-sn-glycero-3-phosphoglycerol octadecanoyl | cytosol | 3.1.1.5 | - | -
rxn09163_c: Phospholipase A2 (phosphatidylglycerol, n-C18:0) (periplasm) | H+ + ocdca + 1-Acyl-sn-glycero-3-phosphoglycerol octadecanoyl → H2O + Phosphatidylglycerol dioctadecanoyl | cytosol | 3.1.1.4 | - | -
rxn10336_c: stearoyl-cardiolipin synthase | 2 Phosphatidylglycerol dioctadecanoyl → Glycerol + Stearoylcardiolipin (B. subtilis) | cytosol | - | - | -
rxn10283_c: isoheptadecanoyl-UDP-glucosyltransferase (monoglucosyl) | UDP-glucose + 1,2-Diisoheptadecanoyl-sn-glycerol → UDP + Monoglucosyl-1,2 diisoheptadecanoylglycerol | cytosol | - | - | -
rxn10274_c: isoheptadecanoyl-UDP-glucosyltransferase (diglucosyl) | UDP-glucose + Monoglucosyl-1,2 diisoheptadecanoylglycerol → UDP + Diglucosyl-1,2 diisoheptadecanoylglycerol | cytosol | - | - | -
rxn10292_c: isoheptadecanoyl-lipoteichoic acid synthesis (n=24), linked, unsubstituted | 24 CDPglycerol + Diglucosyl-1,2 diisoheptadecanoylglycerol ⇌ 24 CMP + 24 H+ + Isoheptadecanoyllipoteichoic acid (n=24), linked, unsubstituted | cytosol | 2.7.8.12 | 1580_._169_._peg_._1343 or 1580_._169_._peg_._1744 | -
rxn10301_c: isoheptadecanoyl-lipoteichoic acid synthesis (n=24), linked, glucose substituted | 24 UDP-glucose + Isoheptadecanoyllipoteichoic acid (n=24), linked, unsubstituted ⇌ 24 UDP + Isoheptadecanoyllipoteichoic acid (n=24), linked, glucose substituted | cytosol | 2.4.1.52 | 1580_._169_._peg_._2120 or 1580_._169_._peg_._2122 or 1580_._169_._peg_._2123 or 1580_._169_._peg_._2125 or 1580_._169_._peg_._2126 or 1580_._169_._peg_._2127 | -
rxn10319_c: isoheptadecanoyl-lipoteichoic acid synthesis (n=24), unlinked, D-alanine substituted | 24 ATP + 24 D-Alanine + Isoheptadecanoyllipoteichoic acid (n=24), linked, unsubstituted → 24 PPi + 24 AMP + 48 H+ + Isoheptadecanoyllipoteichoic acid (n=24), linked, D-alanine substituted | cytosol | - | 1580_._169_._peg_._2269 | -
rxn10310_c: isoheptadecanoyl-lipoteichoic acid synthesis (n=24), linked, N-acetylglucosamine substituted | 24 UDP-N-acetylglucosamine + Isoheptadecanoyllipoteichoic acid (n=24), linked, unsubstituted → 24 UDP + Isoheptadecanoyllipoteichoic acid (n=24), linked, N-acetyl-D-glucosamine | cytosol | 2.7.8.- | - | -
rxn05291_c: b-ketoacyl synthetase (palmitate, n-C16:0) | 6 H2O + 14 NADP + 8 CoA + 7 CO2 + Palmitate → 14 NADPH + Acetyl-CoA + 20 H+ + 7 Malonyl-CoA | cytosol | - | - | -
rxn06673_c: Acetyl-CoA:carbon-dioxide ligase (ADP-forming) | Acetyl-CoA + Carboxybiotin-carboxyl-carrier protein → Malonyl-CoA + Holo-[carboxylase] | cytosol | 6.4.1.2 | 1580_._169_._peg_._1399 and 1580_._169_._peg_._1400 | -
rxn06672_c: biotin-carboxyl-carrier-protein:carbon-dioxide ligase (ADP-forming) | ATP + H2CO3 + Holo-[carboxylase] ⇌ ADP + Phosphate + H+ + Carboxybiotin-carboxyl-carrier protein | cytosol | 6.3.4.14 | 1580_._169_._peg_._1401 and 1580_._169_._peg_._1403 | -
rxn01133_c: Acetyl-CoA:maltose O-acetyltransferase | Acetyl-CoA + Maltose → CoA + Acetyl-maltose | cytosol | 2.3.1.79 | 1580_._169_._peg_._226 or 1580_._169_._peg_._2454 or 1580_._169_._peg_._676 or 1580_._169_._peg_._682 or 1580_._169_._peg_._792 | -
rxn10197_c: TECA4S | H2O + 30 UDP-glucose + 30 UDP-N-acetyl-D-galactosamine → 30 UDP + 30 H+ + 30 UMP + tcam | cytosol | - | - | -
rxn06372_c: S-Adenosyl-L-methionine:unsaturated-phospholipid methyltransferase (methenylating) | S-Adenosyl-L-methionine + Phospholipid olefinic fatty acid ⇌ S-Adenosyl-homocysteine + H+ + Phospholipid methylene fatty acid | cytosol | 2.1.1.16 | 1580_._169_._peg_._220 | -
rxn13661_c: S-adenosylmethione:2-demthylmenaquinone methyltransferase (menaquinone 7) | S-Adenosyl-homocysteine + H+ + Menaquinone 7 → S-Adenosyl-L-methionine + 2dmmq7 | cytosol | - | - | -
rxn05267_c: 1,4-dihydroxy-2-naphthoate octaprenyltransferase | NADH + CO2 + PPi + H+ + 2dmmq7 → NAD + 1-4-Dihydroxy-2-naphthoate + all-trans-Heptaprenyl diphosphate | cytosol | - | - | -